Pentose and glucuronate interconversions - Salmonella enterica subsp. enterica serovar Typhi Ty2
KEGG pathway stt00040
Organism: Salmonella enterica subsp. enterica serovar Typhi Ty2 (Prokaryotes > Bacteria > Enterobacteria > Salmonella)
Derived from the reference map by orthology, which does not show that the pathway is active here.
Class: Metabolism > Carbohydrate metabolism

## Glucuronate degradation, glucuronate => pyruvate + glyceraldehyde-3P (module M00061, complete in this genome)
1. D-Glucuronate <=> D-Fructuronate (R01482, EC 5.3.1.12). Catalysed by glucuronate isomerase: uxaC (t3058).
2. D-Fructuronate <=> D-Mannonate. D-Mannonate + NAD+ <=> D-Fructuronate + NADH + H+ (R02454, EC 1.1.1.57). Catalysed by fructuronate reductase: uxuB (t3057).
3. D-Mannonate <=> 2-Dehydro-3-deoxy-D-gluconate. D-Mannonate <=> 2-Dehydro-3-deoxy-D-gluconate + H2O (R05606, EC 4.2.1.8). Catalysed by mannonate dehydratase: uxuA (t3056); mannonate dehydratase: rspA (t1426).
4. 2-Dehydro-3-deoxy-D-gluconate <=> 2-Dehydro-3-deoxy-6-phospho-D-gluconate. ATP + 2-Dehydro-3-deoxy-D-gluconate <=> ADP + 2-Dehydro-3-deoxy-6-phospho-D-gluconate (R01541, EC 2.7.1.45). Catalysed by 2-dehydro-3-deoxygluconokinase: kdgK (t3905).
5. 2-Dehydro-3-deoxy-6-phospho-D-gluconate <=> Pyruvate + D-Glyceraldehyde 3-phosphate. 2-Dehydro-3-deoxy-6-phospho-D-gluconate <=> D-Glyceraldehyde 3-phosphate + Pyruvate (R05605, EC 4.1.2.14). Catalysed by 2-dehydro-3-deoxyphosphogluconate aldolase / (4S)-4-hydroxy-2-oxoglutarate aldolase: t0993; 2-dehydro-3-deoxy-phosphogluconate aldolase: t3751.

## Further reactions
  UDP-glucose <=> UDP-glucuronate. UDP-glucose + H2O + 2 NAD+ <=> UDP-glucuronate + 2 NADH + 2 H+ (R00286, EC 1.1.1.22). Catalysed by UDPglucose 6-dehydrogenase: ugd (t0793).
  D-Xylulose <=> D-Xylulose 5-phosphate. ATP + D-Xylulose <=> ADP + D-Xylulose 5-phosphate (R01639, EC 2.7.1.17). Catalysed by xylulokinase: xylB (t3859).
  Pectin => Pectate. Pectin + n H2O <=> n Methanol + Pectate (R02362, EC 3.1.1.11). Catalysed by pectinesterase: ybhC (t2101).
  D-Glucose 1-phosphate => UDP-glucose. UTP + D-Glucose 1-phosphate <=> Diphosphate + UDP-glucose (R00289, EC 2.7.7.9). Catalysed by UTP--glucose-1-phosphate uridylyltransferase: galF (t0774), galU (t1663).
  D-Galacturonate <=> D-Tagaturonate (R01983, EC 5.3.1.12). Catalysed by glucuronate isomerase: uxaC.
  D-Altronate => 2-Dehydro-3-deoxy-D-gluconate. D-Altronate <=> 2-Dehydro-3-deoxy-D-gluconate + H2O (R01540, EC 4.2.1.7). Catalysed by altronate dehydratase small subunit: t2218; altronate dehydratase large subunit: t2217.
  L-Gulonate <=> D-Fructuronate. L-Gulonate + NAD+ <=> D-Fructuronate + NADH + H+ (R10848, EC 1.1.1.380). Catalysed by L-gulonate 5-dehydrogenase: rspB (t1427).
  3-Dehydro-L-gulonate <=> (4R,5S)-4,5,6-Trihydroxy-2,3-dioxohexanoate. 3-Dehydro-L-gulonate + NAD+ <=> (4R,5S)-4,5,6-Trihydroxy-2,3-dioxohexanoate + NADH + H+ (R02637, EC 1.1.1.130). Catalysed by 3-dehydro-L-gulonate 2-dehydrogenase: t3851.
  3-Dehydro-L-gulonate <=> (4R,5S)-4,5,6-Trihydroxy-2,3-dioxohexanoate. 3-Dehydro-L-gulonate + NADP+ <=> (4R,5S)-4,5,6-Trihydroxy-2,3-dioxohexanoate + NADPH + H+ (R02639, EC 1.1.1.130). Catalysed by 3-dehydro-L-gulonate 2-dehydrogenase: t3851.
  3-Dehydro-L-gulonate => 3-Dehydro-L-gulonate 6-phosphate. 3-Dehydro-L-gulonate + ATP <=> 3-Dehydro-L-gulonate 6-phosphate + ADP (R07127, EC 2.7.1.53). Catalysed by L-xylulokinase: lyxK (t3845).
  3-Dehydro-L-gulonate 6-phosphate => L-Xylulose 5-phosphate. 3-Dehydro-L-gulonate 6-phosphate + H+ <=> L-Xylulose 5-phosphate + CO2 (R07125, EC 4.1.1.85). Catalysed by 3-dehydro-L-gulonate-6-phosphate decarboxylase: yiaQ (t3844), sgaH (t4437).
  L-Xylulose <=> L-Xylulose 5-phosphate. ATP + L-Xylulose <=> ADP + L-Xylulose 5-phosphate (R01901, EC 2.7.1.53). Catalysed by L-xylulokinase: lyxK.
  L-Xylulose <=> L-Xylulose 1-phosphate. ATP + L-Xylulose <=> ADP + L-Xylulose 1-phosphate (R01902, EC 2.7.1.5). Catalysed by rhamnulokinase: rhaB (t3572).
  D-Xylose <=> D-Xylulose (R01432, EC 5.3.1.5). Catalysed by xylose isomerase: xylA (t3858).
  5-Dehydro-4-deoxy-D-glucuronate <=> (4S)-4,6-Dihydroxy-2,5-dioxohexanoate (R04383, EC 5.3.1.17). Catalysed by 4-deoxy-L-threo-5-hexosulose-uronate ketol-isomerase: kduI (t2928).
  2-Dehydro-3-deoxy-D-gluconate <=> (4S)-4,6-Dihydroxy-2,5-dioxohexanoate. 2-Dehydro-3-deoxy-D-gluconate + NAD+ <=> (4S)-4,6-Dihydroxy-2,5-dioxohexanoate + NADH + H+ (R01542, EC 1.1.1.127). Catalysed by 2-dehydro-3-deoxy-D-gluconate 5-dehydrogenase: kduD (t2927).
  D-Ribulose 5-phosphate <=> D-Xylulose 5-phosphate (R01529, EC 5.1.3.1). Catalysed by ribulose-phosphate 3-epimerase: t3538, rpe (t4023).
  D-Arabinose <=> D-Ribulose (R01577, EC 5.3.1.3). Catalysed by L-fucose/D-arabinose isomerase: fucI (t2884).
  D-Ribulose <=> D-Ribulose 5-phosphate. ATP + D-Ribulose <=> ADP + D-Ribulose 5-phosphate (R01526, EC 2.7.1.16). Catalysed by L-ribulokinase: araB (t0107).
  D-Ribulose => D-Ribulose 1-phosphate. ATP + D-Ribulose <=> ADP + D-Ribulose 1-phosphate (R12695, EC 2.7.1.51). Catalysed by L-fuculokinase: fucK (t2885).
  D-Ribulose 1-phosphate <=> Glycerone phosphate + Glycolaldehyde (R12696, EC 4.1.2.17). Catalysed by L-fuculose-phosphate aldolase: fucA (t2882).
  L-Arabinose <=> L-Ribulose (R01761, EC 5.3.1.4). Catalysed by L-arabinose isomerase: araA (t0106).
  L-Ribulose <=> L-Ribulose 5-phosphate. ATP + L-Ribulose <=> ADP + L-Ribulose 5-phosphate (R02439, EC 2.7.1.16). Catalysed by L-ribulokinase: araB.
  L-Ribulose 5-phosphate <=> L-Xylulose 5-phosphate (R03244, EC 5.1.3.22). Catalysed by L-ribulose-5-phosphate 3-epimerase: yiaR (t3843), sgaU (t4438).
  L-Ribulose 5-phosphate <=> D-Xylulose 5-phosphate (R05850, EC 5.1.3.4). Catalysed by L-ribulose-5-phosphate 4-epimerase: araD (t0105), yiaS (t3842), sgaE (t4439).

## Compounds on the reference map, across all species
Pyruvate; 2-Oxoglutarate; UDP-glucose; D-Glucose 1-phosphate; Glycerone phosphate; Glycerol; UDP-glucuronate; D-Xylose; D-Glucuronate; D-Ribulose 5-phosphate; 2-Dehydro-3-deoxy-D-gluconate; D-Arabinose; D-Xylulose 5-phosphate; L-Arabinose; Glycolaldehyde; D-Ribulose; D-Xylulose; L-Xylulose; D-Galacturonate; Xylitol; 2,5-Dioxopentanoate; Pectate; Ribitol; D-Lyxose; D-Xylonate; L-Ribulose; D-Mannonate; L-Arabitol; D-Tagaturonate; 3-Dehydro-L-gulonate; Pectin; CDP-ribitol; L-Gulonate; D-Altronate; D-Fructuronate; D-Ribitol 5-phosphate; L-Ribulose 5-phosphate; L-Lyxose; D-Arabitol; D-Xylonolactone; Digalacturonate; L-Glyceraldehyde; D-Xylono-1,4-lactone; beta-D-Glucuronoside; L-Xylulose 5-phosphate; 2-Dehydro-3-deoxy-D-xylonate; 5-Dehydro-4-deoxy-D-glucuronate; (4S)-4,6-Dihydroxy-2,5-dioxohexanoate; (4R,5S)-4,5,6-Trihydroxy-2,3-dioxohexanoate; D-Glucuronate 1-phosphate; L-Xylonate; L-Lyxonate; 4-(4-Deoxy-alpha-D-gluc-4-enuronosyl)-D-galacturonate; L-Xylulose 1-phosphate; 3-Dehydro-L-gulonate 6-phosphate; L-Galactonate; 2-Dehydro-3-deoxy-L-galactonate; D-Ribulose 1-phosphate; 4-Deoxy-L-threo-hex-4-enopyranuronate

## Modules complete in this genome
  Glucuronate degradation, glucuronate => pyruvate + glyceraldehyde-3P (M00061)

## Related pathways
  Glycolysis / Gluconeogenesis; Citrate cycle (TCA cycle); Pentose phosphate pathway; Galactose metabolism; Ascorbate and aldarate metabolism; Starch and sucrose metabolism; Amino sugar and nucleotide sugar metabolism; Glycerolipid metabolism; Inositol phosphate metabolism; Riboflavin metabolism
